4-sulfocatechol degradation in Nostoc punctiforme
Subsystem of Nostoc-punctiforme (paromita98/RECONSTRUCTION-OF-GENOME-SCALE-METABOLIC-MODEL), a genome-scale metabolic model of Nostoc punctiforme. It holds 3 reactions and 3 genes.

1. 3-oxoadipate:NAD+ oxidoreductase, EC 1.3.1.32
   H+ + NADH + Maleylacetate -> NAD + 3-Oxoadipate  (cytosol)
   Genes: NC_010628_1_1438454_1439893 or NC_010628_1_5750483_5749086 or NC_010628_1_6551377_6552798
   KEGG R02988; MetaNetX MNXR107871

2. 3-oxoadipate:NADP+ oxidoreductase, EC 1.3.1.32
   H+ + NADPH + Maleylacetate -> NADP + 3-Oxoadipate  (cytosol)
   Genes: NC_010628_1_1438454_1439893 or NC_010628_1_5750483_5749086 or NC_010628_1_6551377_6552798
   KEGG R02989; MetaNetX MNXR107872

3. maleylacetate reductase, EC 1.3.1.32
   H+ + NADH + 5-Methylmaleylacetate -> NAD + 2-Methyl-3-oxoadipate  (cytosol)
   Genes: NC_010628_1_1438454_1439893 or NC_010628_1_5750483_5749086 or NC_010628_1_6551377_6552798

Genes: NC_010628_1_1438454_1439893, NC_010628_1_5750483_5749086, NC_010628_1_6551377_6552798